One subsystem of KBase model GCF_000195775.1, a genome-scale metabolic model of Rhodopseudomonas palustris CGA009: 6 reactions and 11 genes.
The model file names no subsystems; reactions are grouped by the subsystem or pathway that their identifiers have in BiGG, VMH, KEGG or MetaCyc, so a group may be only a fragment of its pathway.

1. gamma-L-Glutamyl-L-cysteine:glycine ligase (ADP-forming), EC 6.3.2.3
   ATP + Glycine + gamma-Glutamylcysteine → ADP + Phosphate + GSH + H+  (cytosol)
   Genes: TX73_RS01665
   KEGG R00497

2. Glutathione:hydrogen-peroxide oxidoreductase, EC 1.11.1.9
   H2O2 + 2 GSH → 2 H2O + Oxidized glutathione  (cytosol)
   Genes: TX73_RS18530
   KEGG R00274

3. glutathione:NADP+ oxidoreductase, EC 1.6.4.2, 1.8.1.7
   NADP + 2 GSH ⇌ NADPH + H+ + Oxidized glutathione  (cytosol)
   Genes: TX73_RS10130
   KEGG R00115

4. glutathione gamma-glutamylaminopeptidase, EC 2.3.2.2, 3.4.19.13
   H2O + GSH ⇌ L-Glutamate + Cys-Gly  (cytosol)
   Genes: TX73_RS11885 and TX73_RS04005 and TX73_RS00130 and TX73_RS22540
   KEGG R00494

5. L-Glutamate:L-cysteine gamma-ligase (ADP-forming), EC 6.3.2.2
   ATP + L-Glutamate + L-Cysteine → ADP + Phosphate + H+ + gamma-Glutamylcysteine  (cytosol)
   Genes: TX73_RS04240
   KEGG R00894

6. L-cysteinylglycine dipeptidase, EC 3.4.11.1, 3.4.11.2, 3.4.11.23
   H2O + Cys-Gly ⇌ Glycine + L-Cysteine  (cytosol)
   Genes: TX73_RS02010 or TX73_RS15610 or TX73_RS18820
   KEGG R00899

Genes: TX73_RS01665, TX73_RS04240, TX73_RS02010, TX73_RS15610, TX73_RS18820, TX73_RS18530, TX73_RS11885, TX73_RS04005, TX73_RS00130, TX73_RS22540, TX73_RS10130

Subsystem: Glutathione metabolism